Glyoxylate and dicarboxylate metabolism in Bacillus sp. JS
Subsystem of Path2Models BMID000000142568, a genome-scale metabolic model of Bacillus sp. JS. It holds 24 reactions and 27 genes.
The model assigns no subsystems; reactions are grouped by the KEGG pathway of their KEGG reaction, so a group may be only a fragment of its pathway. Arrows are two-way because the pipeline did not curate directions.

reaction | equation | compartment | EC | gene rule | PMID
MNXR30609_i: isocitrate hydro-lyase (cis-aconitate-forming) | H2O + cis-aconitate(3-) <=> isocitrate(3-) | intracellular | 4.2.1.3 | MY9_1965 | -
MNXR443_i: citrate hydro-lyase (cis-aconitate-forming) | H2O + cis-aconitate(3-) <=> citrate | intracellular | 4.2.1.3, 4.2.1.4 | MY9_1965 | -
MNXR1298_i: acetyl-CoA:oxaloacetate C-acetyltransferase (thioester-hydrolysing) | H2O + acetyl-CoA(4-) + oxaloacetate <=> H(+) + CoA + citrate | intracellular | 2.3.3.1, 2.3.3.3, 4.1.3.7 | MY9_1040 or MY9_2432 or MY9_2906 | -
MNXR341_i: Acetyl-CoA:acetyl-CoA C-acetyltransferase | CoA + acetoacetyl-CoA(4-) <=> 2 acetyl-CoA(4-) | intracellular | 2.3.1.16, 2.3.1.9 | MY9_1137 or MY9_2435 | -
MNXR32767_i: L-Glutamate:ammonia ligase (ADP-forming) | H(+) + L-glutamine zwitterion + ADP + phosphate <=> NH4(+) + ATP + L-glutamate | intracellular | 6.3.1.2 | MY9_1900 or MY9_0244 or MY9_1623 | -
MNXR2758_i: glycine synthase | glycine + (6S)-5,6,7,8-tetrahydrofolate + NAD(+) <=> NADH(2-) + CO(2) + NH4(+) + (6R)-5,10-methylenetetrahydrofolate | intracellular | 1.4.4.2, 1.8.1.4, 2.1.2.10 | MY9_3318 or MY9_2479 | -
MNXR3998_i: Oxalate carboxy-lyase | H(+) + oxalate(2-) <=> CO(2) + formate | intracellular | 4.1.1.2 | MY9_2041 or MY9_3369 | -
MNXR2200_i: Formate:NAD+ oxidoreductase | formate + NAD(+) <=> NADH(2-) + CO(2) | intracellular | 1.2.1.2 | MY9_1328 | -
MNXR3464_i: (S)-malate:NAD+ oxidoreductase | H(+) + NADH(2-) + oxaloacetate <=> NAD(+) + (S)-malate | intracellular | 1.1.1.299, 1.1.1.37, 1.1.1.38 | MY9_2904 | -
MNXR7120_i: meso-tartrate:NAD+ oxidoreductase | H(+) + NADH(2-) + 2-hydroxy-3-oxosuccinate(2-) <=> (2R,3S)-tartrate + NAD(+) | intracellular | 1.1.1.93, 1.3.1.7 | MY9_0417 | -
MNXR16467_i: R06180 | H(+) + NADH(2-) + 2-hydroxy-3-oxosuccinate(2-) <=> NAD(+) + L-tartrate | intracellular | 1.1.1.93 | MY9_0417 | -
MNXR2759_i: Glycolate:NAD+ oxidoreductase | H(+) + NADH(2-) + glyoxylate <=> glycolate + NAD(+) | intracellular | 1.1.1.26, 1.1.1.29, 1.1.1.79 | MY9_2857 or MY9_2858 | -
MNXR2764_i: Glycolate:oxygen 2-oxidoreductase | hydrogen peroxide + glyoxylate <=> glycolate + dioxygen | intracellular | 1.1.3.-, 1.1.3.15 | MY9_2857 or MY9_2858 | -
MNXR2760_i: glycolate:NADP+ oxidoreductase | H(+) + NADPH + glyoxylate <=> glycolate + NADP(+) | intracellular | 1.1.1.26, 1.1.1.79 | MY9_2857 or MY9_2858 | -
MNXR56637_i: glycolate:acceptor 2-oxidoreductase | AH2 + glyoxylate <=> glycolate + an oxidized electron acceptor | intracellular | 1.1.99.14 | MY9_2857 or MY9_2858 | -
MNXR1045_i: hydrogen-peroxide:hydrogen-peroxide oxidoreductase | 2 H2O + dioxygen <=> 2 hydrogen peroxide | intracellular | 1.11.1.21, 1.11.1.6 | MY9_0973 or MY9_3976 or MY9_4023 | -
MNXR2317_i: 10-Formyltetrahydrofolate amidohydrolase | H2O + 10-formyltetrahydrofolate(2-) <=> H(+) + formate + (6S)-5,6,7,8-tetrahydrofolate | intracellular | 3.5.1.10 | MY9_1436 | -
MNXR2619_i: 5,10-Methylenetetrahydrofolate:glycine hydroxymethyltransferase | (6R)-5,10-methylenetetrahydrofolate + H2O + glycine <=> L-serine + (6S)-5,6,7,8-tetrahydrofolate | intracellular | 2.1.2.1 | MY9_3771 or MY9_2479 | -
MNXR5465_i: L-Serine:glyoxylate aminotransferase | L-serine + glyoxylate <=> glycine + 3-hydroxypyruvate | intracellular | 2.6.1.45 | MY9_3771 | -
MNXR2756_i: ATP:(R)-glycerate 3-phosphotransferase | H(+) + 3-phospho-D-glycerate + ADP <=> D-glycerate + ATP | intracellular | 2.7.1.31 | MY9_4140 | -
MNXR3601_i: Methylmalonyl-CoA epimerase | (R)-methylmalonyl-CoA(5-) <=> (S)-methylmalonyl-CoA(5-) | intracellular | 5.1.99.1 | MY9_2412 | -
MNXR4384_i: Propanoyl-CoA:carbon-dioxide ligase (ADP-forming) | H(+) + (S)-methylmalonyl-CoA(5-) + ADP + phosphate <=> ATP + bicarbonate + propionyl-CoA(4-) | intracellular | 6.4.1.3 | MY9_2411 | -
MNXR1487_i: 4-hydroxy-2-oxoglutarate glyoxylate-lyase (pyruvate-forming) | pyruvate + glyoxylate <=> 4-hydroxy-2-oxoglutarate(2-) | intracellular | 4.1.1.3, 4.1.2.14, 4.1.3.16 | MY9_2214 | -
MNXR61288_i: (2S)-ethylmalonyl-CoA epimerase | (2S)-ethylmalonyl-CoA <=> (S)-ethylmalonyl-CoA | intracellular | 5.1.99.1 | MY9_2412 | -